Organism: Escherichia coli K-12
Category: Metabolite Pathway / Metabolic
Propagated by homology from SMP0641489

Description:
Phospholipids are membrane components in E. coli. The major phospholipids of E. coli are phosphatidylethanolamine, phosphatidylglycerol, and cardiolipin. All phospholipids contain sn-glycerol-3-phosphate esterified with fatty acids at the sn-1 and sn-2 positions. The reaction starts from a glycerone phosphate (dihydroxyacetone phosphate) produced in glycolysis. The glycerone phosphate is transformed into an sn-glycerol 3-phosphate (glycerol 3 phosphate) by NADPH-driven glycerol-3-phosphate dehydrogenase. sn-Glycerol 3-phosphate is transformed to a 1-acyl-sn-glycerol 3-phosphate (lysophosphatidic acid). This can be achieved by an sn-glycerol-3-phosphate acyltransferase that interacts either with a long-chain acyl-CoA or with an acyl-[acp]. The 1-acyl-sn-glycerol 3-phosphate is transformed into a 1,2-diacyl-sn-glycerol 3-phosphate (phosphatidic acid) through a 1-acylglycerol-3-phosphate O-acyltransferase. This compound is then converted into a CPD-diacylglycerol through a CTP phosphatidate cytididyltransferase. CPD-diacylglycerol can be transformed either into an L-1-phosphatidylserine or an L-1-phosphatidylglycerol-phosphate through a phosphatidylserine synthase or a phosphatidylglycerophosphate synthase, respectively. The L-1-phosphatidylserine transforms into L-1-phosphatidylethanolamine through a phosphatidylserine decarboxylase. On the other hand, L-1-phosphatidylglycerol-phosphate gets transformed into an L-1-phosphatidyl-glycerol through a phosphatidylglycerophosphatase. These 2 products combine to produce a cardiolipin and an ethanolamine. The L-1 phosphatidyl-glycerol can also interact with cardiolipin synthase resulting in a glycerol and a cardiolipin.

References:
PMID 8041620, PMID 9278503, PMID 16738553, PMID 10074094, PMID 6251087, PMID 6997313, PMID 1557036, PMID 2995358, PMID 2002065, PMID 9205837, PMID 3042771, PMID 7610040, PMID 2846511, PMID 8940025, PMID 9097039, PMID 2846510, PMID 8905232

Pathway: Cardiolipin Biosynthesis CL(16:1(9Z)/17:0cycw7/17:0cycw7/14:0) (SMP0672897)